Path2Models BMID000000142698: Glycerophospholipid metabolism
Organism: Corynebacterium ulcerans 809
10 reactions and 8 genes.
The model assigns no subsystems; reactions are grouped by the KEGG pathway of their KEGG reaction, so a group may be only a fragment of its pathway. Arrows are two-way because the pipeline did not curate directions.

1. sn-Glycero-3-phosphoethanolamine glycerophosphohydrolase, EC 3.1.4.2, 3.1.4.46
   H2O + sn-glycero-3-phosphoethanolamine zwitterion <=> H(+) + ethanolamine + sn-glycerol 3-phosphate(2-)  (intracellular)
   Genes: CULC809_RS10495 or CULC809_RS10605

2. sn-Glycerol-3-phosphate:NAD+ 2-oxidoreductase, EC 1.1.1.261, 1.1.1.8, 1.1.1.94
   H(+) + NADH(2-) + glycerone phosphate <=> sn-glycerol 3-phosphate(2-) + NAD(+)  (intracellular)
   Genes: CULC809_RS04965

3. sn-Glycerol-3-phosphate:NADP+ 2-oxidoreductase, EC 1.1.1.261, 1.1.1.94
   H(+) + NADPH + glycerone phosphate <=> NADP(+) + sn-glycerol 3-phosphate(2-)  (intracellular)
   Genes: CULC809_RS04965

4. sn-Glycerol-3-phosphate:(acceptor) 2-oxidoreductase, EC 1.1.5.3, 1.1.99.5
   H(+) + sn-glycerol 3-phosphate(2-) + FAD <=> H(+) + FADH2 + glycerone phosphate  (intracellular)
   Genes: CULC809_RS09970

5. sn-Glycero-3-phosphocholine glycerophosphohydrolase, EC 3.1.4.2, 3.1.4.46
   H2O + L-alpha-glycerophosphocholine <=> H(+) + sn-glycerol 3-phosphate(2-) + choline  (intracellular)
   Genes: CULC809_RS10495 or CULC809_RS10605

6. CDP-diacylglycerol:sn-glycerol-3-phosphate 3-phosphatidyltransferase, EC 2.7.8.5
   H(+) + CMP + 3-(3-sn-phosphatidyl)-sn-glycerol 1-phosphate <=> a CDP-diacylglycerol + sn-glycerol 3-phosphate(2-)  (intracellular)
   Genes: pgsA or pgsA

7. CTP:phosphatidate cytidyltransferase, EC 2.7.7.41
   H(+) + diphosphate(3-) + a CDP-diacylglycerol <=> H(+) + a 1,2-diacylglycerol-3-phosphate + CTP(3-)  (intracellular)
   Genes: CULC809_RS07205

8. acyl-CoA:1-acyl-sn-glycerol-3-phosphate 2-O-acyltransferase, EC 2.3.1.51
   a 1,2-diacylglycerol-3-phosphate + CoA <=> 1-acyl-sn-glycerol 3-phosphate + acyl-CoA  (intracellular)
   Genes: CULC809_RS07775

9. CDP-diacylglycerol:phosphatidylglycerol 3-phosphatidyltransferase, EC 2.7.8.-, 2.7.8.5
   H(+) + CMP + a cardiolipin <=> a CDP-diacylglycerol + sn-glycerol 3-phosphate(2-)  (intracellular)
   Genes: cls

10. R07390, EC 2.7.8.-
   alditol + a cardiolipin <=> 2 sn-glycerol 3-phosphate(2-)  (intracellular)
   Genes: cls

Genes: CULC809_RS07775, CULC809_RS10495, CULC809_RS10605, CULC809_RS04965, CULC809_RS09970, CULC809_RS07205, pgsA, cls